One subsystem of AGORA 1.03 Yokenella regensburgei ATCC 43003, a genome-scale metabolic model of Yokenella regensburgei ATCC 43003: 245 reactions and 253 genes (part 1 of 2).

1. S-Propane-1,2-diol facilitated transport
   (S)-propane-1,2-diol [extracellular space] <=> (S)-propane-1,2-diol [cytosol]

2. meso-2,6-Diaminoheptanedioate transport via proton symport, reversible
   meso-2,6-Diaminoheptanedioate [extracellular space] + proton [extracellular space] <=> meso-2,6-Diaminoheptanedioate [cytosol] + proton [cytosol]

3. 3-Hydroxyphenylacetate transport in via proton symport reversible
   3-Hydroxyphenylacetate [extracellular space] + proton [extracellular space] <=> 3-Hydroxyphenylacetate [cytosol] + proton [cytosol]

4. (3,4-dihydroxyphenyl)acetate transport in via proton symport reversible
   (3,4-dihydroxyphenyl)acetate [extracellular space] + proton [extracellular space] <=> (3,4-dihydroxyphenyl)acetate [cytosol] + proton [cytosol]

5. L-Dopa transport in via proton symport
   L-dopa [extracellular space] + proton [extracellular space] => L-dopa [cytosol] + proton [cytosol]

6. 3-Methyl-2-oxopentanoate transport via proton symport reversible
   3-methyl-2-oxopentanoate [extracellular space] + proton [extracellular space] <=> 3-methyl-2-oxopentanoate [cytosol] + proton [cytosol]

7. 4-aminobenzoic acid transport via proton symport
   4-Aminobenzoate [extracellular space] + proton [extracellular space] => 4-Aminobenzoate [cytosol] + proton [cytosol]

8. 4-Hydroxybenzoate transport via proton symport
   4-hydroxybenzoate [extracellular space] + proton [extracellular space] <=> 4-hydroxybenzoate [cytosol] + proton [cytosol]

9. (4-hydroxyphenyl)acetaldehyde transport in via proton symport reversible
   (4-hydroxyphenyl)acetaldehyde [extracellular space] + proton [extracellular space] <=> (4-hydroxyphenyl)acetaldehyde [cytosol] + proton [cytosol]

10. L-Dopa transport in via proton symport
   5-hydroxy-L-tryptophan [extracellular space] + proton [extracellular space] => 5-hydroxy-L-tryptophan [cytosol] + proton [cytosol]

11. Transport of 4-Aminobutyrate  via Proton Symport, Reversible
   4-Aminobutanoate [extracellular space] + proton [extracellular space] <=> 4-Aminobutanoate [cytosol] + proton [cytosol]
   Genes: g.23117.CDS.2770

12. Acetaldehyde Reversible Transport
   acetaldehyde [extracellular space] <=> acetaldehyde [cytosol]

13. N-acetylgalactosamine reversible transport via proton symport
   N-acetyl-D-galactosamine [extracellular space] + proton [extracellular space] <=> N-acetyl-D-galactosamine [cytosol] + proton [cytosol]

14. N-Acetyl-D-glucosamine transport via PEP:Pyr PTS
   N-acetyl-D-glucosamine [extracellular space] + Phosphoenolpyruvate [cytosol] => N-acetyl-D-glucosamine 6-phosphate(2-) [cytosol] + pyruvate [cytosol]
   Genes: g.23117.CDS.2170 and g.23117.CDS.4188 and g.23117.CDS.2170 and unknown gene

15. acetate transporter
   acetate [extracellular space] <=> acetate [cytosol]

16. Adenosine Transport Cnt3
   Adenosine [extracellular space] + proton [extracellular space] <=> Adenosine [cytosol] + proton [cytosol]
   Genes: g.23117.CDS.4186

17. Adenosylcobalamin transport via ABC system
   Adenosylcobalamin [extracellular space] + ATP [cytosol] + Water [cytosol] => Adenosylcobalamin [cytosol] + ADP [cytosol] + proton [cytosol] + hydrogenphosphate [cytosol]
   Genes: (g.23117.CDS.3106 or g.23117.CDS.1256 or g.23117.CDS.3413 or g.23117.CDS.628) and (g.23117.CDS.520 or g.23117.CDS.511) and (g.23117.CDS.359 or g.23117.CDS.3559)

18. 2-oxoglutarate reversible transport via symport
   2-Oxoglutarate [extracellular space] + proton [extracellular space] <=> 2-Oxoglutarate [cytosol] + proton [cytosol]
   Genes: g.23117.CDS.1333 or g.23117.CDS.4124

19. L-alanyl-L-aspartate transport via ABC system
   L-alanyl-L-aspartate [extracellular space] + ATP [cytosol] + Water [cytosol] => ADP [cytosol] + L-alanyl-L-aspartate [cytosol] + proton [cytosol] + hydrogenphosphate [cytosol]
   Genes: g.23117.CDS.3103 or (g.23117.CDS.4222 or g.23117.CDS.3314) or g.23117.CDS.3116 or (g.23117.CDS.1435 or g.23117.CDS.3027 or g.23117.CDS.2372 or g.23117.CDS.2177) or (g.23117.CDS.2483 or g.23117.CDS.3899 or g.23117.CDS.2276)

20. L-alanyl-L-glutamine transport via ABC system
   L-alanyl-L-glutamine [extracellular space] + ATP [cytosol] + Water [cytosol] => ADP [cytosol] + L-alanyl-L-glutamine [cytosol] + proton [cytosol] + hydrogenphosphate [cytosol]
   Genes: g.23117.CDS.3103 or (g.23117.CDS.3314 or g.23117.CDS.4222) or g.23117.CDS.3116 or (g.23117.CDS.3027 or g.23117.CDS.1435 or g.23117.CDS.2372 or g.23117.CDS.2177) or (g.23117.CDS.2276 or g.23117.CDS.3899 or g.23117.CDS.2483)

21. L-alanyl-L-glutamate transport via ABC system
   L-alanyl-L-glutamate [extracellular space] + ATP [cytosol] + Water [cytosol] => ADP [cytosol] + L-alanyl-L-glutamate [cytosol] + proton [cytosol] + hydrogenphosphate [cytosol]
   Genes: g.23117.CDS.3103 or (g.23117.CDS.4222 or g.23117.CDS.3314) or g.23117.CDS.3116 or (g.23117.CDS.2177 or g.23117.CDS.3027 or g.23117.CDS.1435 or g.23117.CDS.2372) or (g.23117.CDS.3899 or g.23117.CDS.2483 or g.23117.CDS.2276)

22. L-alanylglycine transport via ABC system
   L-alanylglycine [extracellular space] + ATP [cytosol] + Water [cytosol] => ADP [cytosol] + L-alanylglycine [cytosol] + proton [cytosol] + hydrogenphosphate [cytosol]
   Genes: g.23117.CDS.3103 or (g.23117.CDS.4222 or g.23117.CDS.3314) or g.23117.CDS.3116 or (g.23117.CDS.2177 or g.23117.CDS.1435 or g.23117.CDS.3027 or g.23117.CDS.2372) or (g.23117.CDS.3899 or g.23117.CDS.2483 or g.23117.CDS.2276)

23. L-alanyl-L-histidine transport via ABC system
   L-alanyl-L-histidine [extracellular space] + ATP [cytosol] + Water [cytosol] => ADP [cytosol] + L-alanyl-L-histidine [cytosol] + proton [cytosol] + hydrogenphosphate [cytosol]
   Genes: g.23117.CDS.3103 or (g.23117.CDS.3314 or g.23117.CDS.4222) or g.23117.CDS.3116 or (g.23117.CDS.2177 or g.23117.CDS.3027 or g.23117.CDS.1435 or g.23117.CDS.2372) or (g.23117.CDS.2276 or g.23117.CDS.2483 or g.23117.CDS.3899)

24. L-alanyl-L-leucine transport via ABC system
   L-alanyl-L-leucine [extracellular space] + ATP [cytosol] + Water [cytosol] => ADP [cytosol] + L-alanyl-L-leucine [cytosol] + proton [cytosol] + hydrogenphosphate [cytosol]
   Genes: g.23117.CDS.3103 or (g.23117.CDS.4222 or g.23117.CDS.3314) or g.23117.CDS.3116 or (g.23117.CDS.2372 or g.23117.CDS.1435 or g.23117.CDS.3027 or g.23117.CDS.2177) or (g.23117.CDS.2276 or g.23117.CDS.2483 or g.23117.CDS.3899)

25. L-alanyl-L-threonine transport via ABC system
   L-alanyl-L-threonine [extracellular space] + ATP [cytosol] + Water [cytosol] => ADP [cytosol] + L-alanyl-L-threonine [cytosol] + proton [cytosol] + hydrogenphosphate [cytosol]
   Genes: g.23117.CDS.3103 or (g.23117.CDS.3314 or g.23117.CDS.4222) or g.23117.CDS.3116 or (g.23117.CDS.2177 or g.23117.CDS.2372 or g.23117.CDS.1435 or g.23117.CDS.3027) or (g.23117.CDS.2276 or g.23117.CDS.3899 or g.23117.CDS.2483)

26. L-Alanine Reversible Transport via Proton Symport
   L-alanine [extracellular space] + proton [extracellular space] <=> L-alanine [cytosol] + proton [cytosol]
   Genes: g.23117.CDS.584

27. AMP transport in via proton symport, irreversible
   AMP [extracellular space] + proton [extracellular space] => AMP [cytosol] + proton [cytosol]

28. arbutin transport via PEP:Pyr PTS
   Arbutin [extracellular space] + Phosphoenolpyruvate [cytosol] => Arbutin 6-phosphate [cytosol] + pyruvate [cytosol]
   Genes: unknown genes and g.23117.CDS.4188

29. L-arabinose transport via ABC system
   D-Arabinose [extracellular space] + ATP [cytosol] + Water [cytosol] => ADP [cytosol] + D-Arabinose [cytosol] + proton [cytosol] + hydrogenphosphate [cytosol]

30. L-arabinose transport via ABC system, EC 3.6.3.17
   L-arabinose [extracellular space] + ATP [cytosol] + Water [cytosol] => ADP [cytosol] + L-arabinose [cytosol] + proton [cytosol] + hydrogenphosphate [cytosol]
   Genes: g.23117.CDS.3360 or g.23117.CDS.3887 or g.23117.CDS.3635

31. L-arabinose transport via proton symport
   L-arabinose [extracellular space] + proton [extracellular space] <=> L-arabinose [cytosol] + proton [cytosol]
   Genes: g.23117.CDS.1241

32. L-arginine transport via ABC system, EC 3.6.3.21
   L-argininium(1+) [extracellular space] + ATP [cytosol] + Water [cytosol] => ADP [cytosol] + L-argininium(1+) [cytosol] + proton [cytosol] + hydrogenphosphate [cytosol]
   Genes: g.23117.CDS.2581 or g.23117.CDS.2352 or g.23117.CDS.2895 or g.23117.CDS.2246

33. Y+Lat2 Utilized Transport
   L-argininium(1+) [extracellular space] + Ornithine [cytosol] <=> L-argininium(1+) [cytosol] + Ornithine [extracellular space]
   Genes: g.23117.CDS.3374 or g.23117.CDS.269

34. ornithine transport via ABC system, EC 3.6.3.21
   ATP [cytosol] + Water [cytosol] + Ornithine [extracellular space] => ADP [cytosol] + proton [cytosol] + Ornithine [cytosol] + hydrogenphosphate [cytosol]
   Genes: g.23117.CDS.3898 or g.23117.CDS.3966

35. putrescine/ornithine antiporter
   Ornithine [cytosol] + Putrescine [extracellular space] <=> Ornithine [extracellular space] + Putrescine [cytosol]
   Genes: g.23117.CDS.2298 or g.23117.CDS.2195

36. L arginine transport in via proton symport
   L-argininium(1+) [extracellular space] + proton [extracellular space] => L-argininium(1+) [cytosol] + proton [cytosol]

37. L-asparagine reversible transport via proton symport
   L-asparagine [extracellular space] + proton [extracellular space] <=> L-asparagine [cytosol] + proton [cytosol]

38. arsenite transport via diffusion
   arsenite [extracellular space] <=> arsenite [cytosol]
   Genes: g.23117.CDS.2614

39. Arsenate transport via permease
   arsenate [extracellular space] <=> arsenate [cytosol]
   Genes: g.23117.CDS.2614

40. butanesulfonate transport via ABC system
   ATP [cytosol] + butanesulfonate [extracellular space] + Water [cytosol] => ADP [cytosol] + butanesulfonate [cytosol] + proton [cytosol] + hydrogenphosphate [cytosol]
   Genes: g.23117.CDS.2652 and g.23117.CDS.2752 and g.23117.CDS.2256

41. Butyrate Transport via Proton Symport, Reversible
   butyrate [extracellular space] + proton [extracellular space] <=> butyrate [cytosol] + proton [cytosol]

42. Calcium transport via proton antiport, irreversible
   calcium(2+) [extracellular space] + proton [cytosol] => calcium(2+) [cytosol] + proton [extracellular space]
   Genes: g.23117.CDS.3139

43. Cob(1)alamin transport via ABC system, EC 3.6.3.33
   ATP [cytosol] + Cob(I)alamin [extracellular space] + Water [cytosol] => ADP [cytosol] + Cob(I)alamin [cytosol] + proton [cytosol] + hydrogenphosphate [cytosol]
   Genes: (g.23117.CDS.945 or g.23117.CDS.625) and (g.23117.CDS.520 or g.23117.CDS.511) and (g.23117.CDS.3559 or g.23117.CDS.359) and (g.23117.CDS.1256 or g.23117.CDS.3106 or g.23117.CDS.3413 or g.23117.CDS.628)

44. Cob(II)alamin transport via ABC system
   ATP [cytosol] + Cob(II)alamin [extracellular space] + Water [cytosol] => ADP [cytosol] + Cob(II)alamin [cytosol] + proton [cytosol] + hydrogenphosphate [cytosol]
   Genes: (g.23117.CDS.511 or g.23117.CDS.520) and (g.23117.CDS.359 or g.23117.CDS.3559) and (g.23117.CDS.3106 or g.23117.CDS.1256 or g.23117.CDS.3413 or g.23117.CDS.628)

45. cadmium transport out via ABC system, EC 3.6.3.3, 3.6.3.46
   ATP [cytosol] + Cadmium [cytosol] + Water [cytosol] => ADP [cytosol] + Cadmium [extracellular space] + proton [cytosol] + hydrogenphosphate [cytosol]
   Genes: g.23117.CDS.1544 or g.23117.CDS.2018

46. cellobiose transport via PEPPyr PTS
   cellobiose [extracellular space] + Phosphoenolpyruvate [cytosol] => 6-Phospho-beta-D-glucosyl-(1,4)-D-glucose [cytosol] + pyruvate [cytosol]
   Genes: (g.23117.CDS.2703 and (g.23117.CDS.420 or g.23117.CDS.4361 or g.23117.CDS.854)) or (g.23117.CDS.553 or g.23117.CDS.228)

47. L-cysteinylglycine transport via ABC system
   ATP [cytosol] + L-cysteinylglycine [extracellular space] + Water [cytosol] => ADP [cytosol] + L-cysteinylglycine [cytosol] + proton [cytosol] + hydrogenphosphate [cytosol]
   Genes: g.23117.CDS.3103 or (g.23117.CDS.3314 or g.23117.CDS.4222) or g.23117.CDS.3116 or (g.23117.CDS.2177 or g.23117.CDS.3027 or g.23117.CDS.1435 or g.23117.CDS.2372) or (g.23117.CDS.2276 or g.23117.CDS.3899 or g.23117.CDS.2483)

48. choline transport via proton symport, reversible
   Choline [extracellular space] + proton [extracellular space] <=> Choline [cytosol] + proton [cytosol]

49. CO2 Transporter via Diffusion
   carbon dioxide [extracellular space] <=> carbon dioxide [cytosol]
   Genes: unknown gene

50. L-carnitine transport via ABC system
   ATP [cytosol] + L-Carnitine [extracellular space] + Water [cytosol] => ADP [cytosol] + L-Carnitine [cytosol] + proton [cytosol] + hydrogenphosphate [cytosol]

51. Carnitine/butyrobetaine antiporter
   L-Carnitine [extracellular space] + gamma-butyrobetaine [cytosol] <=> L-Carnitine [cytosol] + gamma-butyrobetaine [extracellular space]
   Genes: g.23117.CDS.3091

52. Crotonobetaine transport
   crotonobetaine [cytosol] => crotonobetaine [extracellular space]

53. Cyanate transport via proton symport
   Cyanate [extracellular space] + proton [extracellular space] => Cyanate [cytosol] + proton [cytosol]
   Genes: g.23117.CDS.4268

54. L-cysteine reversible transport via proton symport
   L-cysteine [extracellular space] + proton [extracellular space] <=> L-cysteine [cytosol] + proton [cytosol]

55. Cytidine Transport in via Proton Symport, Reversible
   Cytidine [extracellular space] + proton [extracellular space] <=> Cytidine [cytosol] + proton [cytosol]
   Genes: g.23117.CDS.4186

56. deoxyadenosine transport in via proton symport reversible
   2-deoxyadenosine [extracellular space] + proton [extracellular space] <=> 2-deoxyadenosine [cytosol] + proton [cytosol]
   Genes: unknown gene and g.23117.CDS.4186

57. D-Alanine Transport via Proton Symport
   D-alanine [extracellular space] + proton [extracellular space] <=> D-alanine [cytosol] + proton [cytosol]
   Genes: g.23117.CDS.148 or (unknown gene and g.23117.CDS.148)

58. deoxycytidine transport in via proton symport reversible
   Deoxycytidine [extracellular space] + proton [extracellular space] <=> Deoxycytidine [cytosol] + proton [cytosol]
   Genes: g.23117.CDS.4186

59. 2-dehydro-3-deoxy-D-gluconate transport via proton symport, reversible
   2-Dehydro-3-deoxy-D-gluconate [extracellular space] + proton [extracellular space] <=> 2-Dehydro-3-deoxy-D-gluconate [cytosol] + proton [cytosol]
   Genes: g.23117.CDS.1617

60. deoxyguanosine transport in via proton symport
   Deoxyguanosine [extracellular space] + proton [extracellular space] => Deoxyguanosine [cytosol] + proton [cytosol]
   Genes: g.23117.CDS.4186

61. deoxyinosine transport in via proton symport
   Deoxyinosine [extracellular space] + proton [extracellular space] => Deoxyinosine [cytosol] + proton [cytosol]
   Genes: g.23117.CDS.4186

62. Dopamine transport out via proton symport
   dopaminium(1+) [cytosol] + proton [cytosol] => dopaminium(1+) [extracellular space] + proton [extracellular space]

63. Deoxyribose transport via ABC system
   ATP [cytosol] + 2-deoxy-D-ribose [extracellular space] + Water [cytosol] => ADP [cytosol] + 2-deoxy-D-ribose [cytosol] + proton [cytosol] + hydrogenphosphate [cytosol]
   Genes: g.23117.CDS.1581 and g.23117.CDS.1687 and (g.23117.CDS.984 or g.23117.CDS.4343 or g.23117.CDS.1489) and g.23117.CDS.1219

64. d_Serine transport via proton symport
   proton [extracellular space] + D-serine [extracellular space] <=> proton [cytosol] + D-serine [cytosol]
   Genes: g.23117.CDS.148

65. deoxyuridine transport in via proton symport
   Deoxyuridine [extracellular space] + proton [extracellular space] => Deoxyuridine [cytosol] + proton [cytosol]
   Genes: g.23117.CDS.4186

66. Ethanolamine transport in via proton symport
   etha [extracellular space] + proton [extracellular space] => Ethanolamine [cytosol] + proton [cytosol]
   Genes: g.23117.CDS.3977

67. ethanesulfonate transport via ABC system
   ATP [cytosol] + ethanesulfonate [extracellular space] + Water [cytosol] => ADP [cytosol] + ethanesulfonate [cytosol] + proton [cytosol] + hydrogenphosphate [cytosol]
   Genes: g.23117.CDS.2256 and g.23117.CDS.2752 and g.23117.CDS.2652

68. Ethanol Reversible Transport
   ethanol [extracellular space] <=> ethanol [cytosol]

69. Fucose 1-phosphate transport via phosphate antiport
   L-Fucose 1-phosphate [extracellular space] + 2 hydrogenphosphate [cytosol] <=> L-Fucose 1-phosphate [cytosol] + 2 hydrogenphosphate [extracellular space]
   Genes: g.23117.CDS.1686

70. iron (II) transport via ABC system
   ATP [cytosol] + Fe2+ [extracellular space] + Water [cytosol] => ADP [cytosol] + Fe2+ [cytosol] + proton [cytosol] + hydrogenphosphate [cytosol]
   Genes: g.23117.CDS.1609

71. Fe2 NAD oxidoreductase
   2 Fe2+ + proton + Nicotinamide adenine dinucleotide <=> 2 Fe3+ + Nicotinamide adenine dinucleotide - reduced  (cytosol)
   Genes: g.23117.CDS.2474

72. iron (III) transport via ABC system, EC 3.6.3.30
   ATP [cytosol] + Fe3+ [extracellular space] + Water [cytosol] => ADP [cytosol] + Fe3+ [cytosol] + proton [cytosol] + hydrogenphosphate [cytosol]
   Genes: unknown gene

73. iron III transport
   Fe3+ [extracellular space] => Fe3+ [cytosol]
   Genes: g.23117.CDS.2931 and g.23117.CDS.2052

74. Ferrichrome transport via ABC module
   ATP [cytosol] + Ferrichrome [extracellular space] + Water [cytosol] => ADP [cytosol] + Ferrichrome [cytosol] + proton [cytosol] + hydrogenphosphate [cytosol]
   Genes: g.23117.CDS.225 and unknown gene and g.23117.CDS.317 and g.23117.CDS.678

75. iron (III) dicitrate transport via ABC system
   ATP [cytosol] + 2 Citrate [extracellular space] + Fe3+ [extracellular space] + Water [cytosol] => ADP [cytosol] + 2 Citrate [cytosol] + Fe3+ [cytosol] + proton [cytosol] + hydrogenphosphate [cytosol]
   Genes: g.23117.CDS.3433 or g.23117.CDS.3242

76. Citrate transport via succinate antiport
   Citrate [extracellular space] + Succinate [cytosol] <=> Citrate [cytosol] + Succinate [extracellular space]
   Genes: g.23117.CDS.2131

77. Succinate transport via diffusion
   Succinate [cytosol] <=> Succinate [extracellular space]
   Genes: g.23117.CDS.2268

78. succinate transport via proton symport (2 H)
   2 proton [extracellular space] + Succinate [extracellular space] => 2 proton [cytosol] + Succinate [cytosol]
   Genes: g.23117.CDS.1550

79. Succintate transport via proton symport (3 H)
   3 proton [extracellular space] + Succinate [extracellular space] => 3 proton [cytosol] + Succinate [cytosol]
   Genes: unknown gene and g.23117.CDS.438

80. formate transport in via proton symport
   Formate [extracellular space] + proton [extracellular space] <=> Formate [cytosol] + proton [cytosol]
   Genes: g.23117.CDS.2309 or g.23117.CDS.3592

81. D-fructose transport via PEP:Pyr PTS
   D-Fructose [extracellular space] + Phosphoenolpyruvate [cytosol] => D-Fructose 1-phosphate [cytosol] + pyruvate [cytosol]
   Genes: g.23117.CDS.4028 and unknown gene and g.23117.CDS.4188 and g.23117.CDS.4332 and g.23117.CDS.4028

82. L-fucose transport via proton symport (2 per proton)
   2 L-fucose [extracellular space] + proton [extracellular space] <=> 2 L-fucose [cytosol] + proton [cytosol]

83. Glucose-6-phosphate transport via phosphate antiport
   D-Glucose 6-phosphate [extracellular space] + 2 hydrogenphosphate [cytosol] <=> D-Glucose 6-phosphate [cytosol] + 2 hydrogenphosphate [extracellular space]
   Genes: g.23117.CDS.1686

84. D-galactonate transport via proton symport, reversible
   D-Galactonate [extracellular space] + proton [extracellular space] <=> D-Galactonate [cytosol] + proton [cytosol]
   Genes: g.23117.CDS.1122 or g.23117.CDS.1222

85. Galactitol transport via PEP:Pyr PTS
   galactitol [extracellular space] + Phosphoenolpyruvate [cytosol] => Galactitol 1-phosphate [cytosol] + pyruvate [cytosol]
   Genes: g.23117.CDS.4188 and unknown genes

86. galacturonate transport in via proton symport
   D-Galacturonate [cytosol] + proton [cytosol] <=> D-Galacturonate [extracellular space] + proton [extracellular space]
   Genes: g.23117.CDS.2134 or g.23117.CDS.1399

87. D-galactose transport via ABC system, EC 3.6.3.17
   ATP [cytosol] + D-Galactose [extracellular space] + Water [cytosol] => ADP [cytosol] + D-Galactose [cytosol] + proton [cytosol] + hydrogenphosphate [cytosol]
   Genes: g.23117.CDS.3987 and g.23117.CDS.4297 and g.23117.CDS.4000

88. D-Galactose Transport via Proton Symport
   D-Galactose [extracellular space] + 2 proton [extracellular space] <=> D-Galactose [cytosol] + 2 proton [cytosol]
   Genes: g.23117.CDS.1241

89. D-glucosamine transport via PEP:Pyr PTS
   D-Glucosamine [extracellular space] + Phosphoenolpyruvate [cytosol] => D-Glucosamine 6-phosphate [cytosol] + pyruvate [cytosol]
   Genes: g.23117.CDS.4188 and unknown gene

90. gamma-butyrobetaine transport
   gamma-butyrobetaine [cytosol] => gamma-butyrobetaine [extracellular space]

91. Glycoaldehydye reversible transport
   glycolaldehyde [extracellular space] <=> glycolaldehyde [cytosol]

92. D-gluconate transport via proton symport, reversible
   D-gluconate [extracellular space] + proton [extracellular space] <=> D-gluconate [cytosol] + proton [cytosol]
   Genes: g.23117.CDS.1884

93. glucuronate transport in via proton symport
   D-glucuronate [extracellular space] + proton [extracellular space] <=> D-glucuronate [cytosol] + proton [cytosol]
   Genes: g.23117.CDS.1399 or g.23117.CDS.2134

94. D-glucose transport via ABC system, EC 3.6.3.17
   ATP [cytosol] + D-glucose [extracellular space] + Water [cytosol] => ADP [cytosol] + D-glucose [cytosol] + proton [cytosol] + hydrogenphosphate [cytosol]

95. D-glucose transport via PEP:Pyr PTS
   D-glucose [extracellular space] + Phosphoenolpyruvate [cytosol] => D-Glucose 6-phosphate [cytosol] + pyruvate [cytosol]
   Genes: ((g.23117.CDS.2484 or g.23117.CDS.2071) and (g.23117.CDS.4090 or g.23117.CDS.2071) and (g.23117.CDS.2071 or g.23117.CDS.2484)) or ((g.23117.CDS.2484 or g.23117.CDS.2071) and (g.23117.CDS.4090 or g.23117.CDS.2071) and unknown gene and g.23117.CDS.4188 and (g.23117.CDS.2484 or g.23117.CDS.2071)) or ((g.23117.CDS.2340 or g.23117.CDS.1245 or g.23117.CDS.3397 or g.23117.CDS.1374 or g.23117.CDS.1597) and (g.23117.CDS.1245 or g.23117.CDS.3397 or g.23117.CDS.1374 or g.23117.CDS.1597 or g.23117.CDS.2340))

96. L-glutamine transport via ABC system, EC 3.6.3.21
   ATP [cytosol] + L-glutamine [extracellular space] + Water [cytosol] => ADP [cytosol] + L-glutamine [cytosol] + proton [cytosol] + hydrogenphosphate [cytosol]
   Genes: (g.23117.CDS.2330 or g.23117.CDS.3197) and unknown genes

97. L-glutamine reversible transport via proton symport
   L-glutamine [extracellular space] + proton [extracellular space] <=> L-glutamine [cytosol] + proton [cytosol]

98. L-glutamate transport via ABC system, EC 3.6.3.21
   ATP [cytosol] + L-glutamate(1-) [extracellular space] + Water [cytosol] => ADP [cytosol] + L-glutamate(1-) [cytosol] + proton [cytosol] + hydrogenphosphate [cytosol]
   Genes: (g.23117.CDS.1851 or g.23117.CDS.2338) and (g.23117.CDS.1975 or g.23117.CDS.976) and (g.23117.CDS.1725 or g.23117.CDS.2023) and g.23117.CDS.2313

99. L-glutamate transport via proton symport, reversible
   L-glutamate(1-) [extracellular space] + proton [extracellular space] <=> L-glutamate(1-) [cytosol] + proton [cytosol]
   Genes: g.23117.CDS.833

100. Glycyl-L-asparagine transport via ABC system
   ATP [cytosol] + Glycyl-L-asparagine [extracellular space] + Water [cytosol] => ADP [cytosol] + Glycyl-L-asparagine [cytosol] + proton [cytosol] + hydrogenphosphate [cytosol]
   Genes: g.23117.CDS.3103 or (g.23117.CDS.4222 or g.23117.CDS.3314) or g.23117.CDS.3116 or (g.23117.CDS.2177 or g.23117.CDS.2372 or g.23117.CDS.1435 or g.23117.CDS.3027) or (g.23117.CDS.2276 or g.23117.CDS.3899 or g.23117.CDS.2483)

101. Glycyl-L-aspartate transport via ABC system
   ATP [cytosol] + Glycyl-L-aspartate [extracellular space] + Water [cytosol] => ADP [cytosol] + Glycyl-L-aspartate [cytosol] + proton [cytosol] + hydrogenphosphate [cytosol]
   Genes: g.23117.CDS.3103 or (g.23117.CDS.3314 or g.23117.CDS.4222) or g.23117.CDS.3116 or (g.23117.CDS.3027 or g.23117.CDS.1435 or g.23117.CDS.2372 or g.23117.CDS.2177) or (g.23117.CDS.3899 or g.23117.CDS.2483 or g.23117.CDS.2276)

102. Glycine betaine transport via ABC system
   ATP [cytosol] + glycine betaine [extracellular space] + Water [cytosol] => ADP [cytosol] + glycine betaine [cytosol] + proton [cytosol] + hydrogenphosphate [cytosol]
   Genes: g.23117.CDS.626 or g.23117.CDS.392

103. sn-Glycerol 3-phosphate transport via ABC system, EC 3.6.3.20
   ATP [cytosol] + Glycerol 3-phosphate [extracellular space] + Water [cytosol] => ADP [cytosol] + Glycerol 3-phosphate [cytosol] + proton [cytosol] + hydrogenphosphate [cytosol]
   Genes: g.23117.CDS.1198 or g.23117.CDS.1344 or g.23117.CDS.1353 or g.23117.CDS.1483

104. glycerol-3-phosphate transport in via proton symport
   Glycerol 3-phosphate [extracellular space] + proton [extracellular space] <=> Glycerol 3-phosphate [cytosol] + proton [cytosol]
   Genes: g.23117.CDS.3697 or g.23117.CDS.4147

105. Gly-Cys ABC transporter
   ATP [cytosol] + Gly-Cys [extracellular space] + Water [cytosol] => ADP [cytosol] + Gly-Cys [cytosol] + proton [cytosol] + hydrogenphosphate [cytosol]
   Genes: g.23117.CDS.3103 or (g.23117.CDS.4222 or g.23117.CDS.3314) or g.23117.CDS.3116 or (g.23117.CDS.2372 or g.23117.CDS.1435 or g.23117.CDS.3027 or g.23117.CDS.2177) or (g.23117.CDS.2276 or g.23117.CDS.3899 or g.23117.CDS.2483)

106. Glycerol Transport via Channel
   Glycerol [cytosol] <=> Glycerol [extracellular space]
   Genes: g.23117.CDS.1023

107. Glycyl-L-glutamine transport via ABC system
   ATP [cytosol] + Glycyl-L-glutamine [extracellular space] + Water [cytosol] => ADP [cytosol] + Glycyl-L-glutamine [cytosol] + proton [cytosol] + hydrogenphosphate [cytosol]
   Genes: g.23117.CDS.3103 or (g.23117.CDS.3314 or g.23117.CDS.4222) or g.23117.CDS.3116 or (g.23117.CDS.1435 or g.23117.CDS.3027 or g.23117.CDS.2372 or g.23117.CDS.2177) or (g.23117.CDS.3899 or g.23117.CDS.2483 or g.23117.CDS.2276)

108. Glycyl-L-glutamate transport via ABC system
   ATP [cytosol] + Glycyl-L-glutamate [extracellular space] + Water [cytosol] => ADP [cytosol] + Glycyl-L-glutamate [cytosol] + proton [cytosol] + hydrogenphosphate [cytosol]
   Genes: g.23117.CDS.3103 or (g.23117.CDS.4222 or g.23117.CDS.3314) or g.23117.CDS.3116 or (g.23117.CDS.2177 or g.23117.CDS.1435 or g.23117.CDS.3027 or g.23117.CDS.2372) or (g.23117.CDS.2276 or g.23117.CDS.2483 or g.23117.CDS.3899)

109. Transport of Glycylleucine by the Apical Pept1 Amino Acid Transporters
   Glycylleucine [extracellular space] + proton [extracellular space] => Glycylleucine [cytosol] + proton [cytosol]
   Genes: g.23117.CDS.3103 or (g.23117.CDS.4222 or g.23117.CDS.3314) or g.23117.CDS.3116 or (g.23117.CDS.2372 or g.23117.CDS.1435 or g.23117.CDS.3027 or g.23117.CDS.2177) or (g.23117.CDS.2276 or g.23117.CDS.3899 or g.23117.CDS.2483)

110. Glycyl-L-methionine transport via ABC system
   ATP [cytosol] + Glycyl-L-methionine [extracellular space] + Water [cytosol] => ADP [cytosol] + Glycyl-L-methionine [cytosol] + proton [cytosol] + hydrogenphosphate [cytosol]
   Genes: g.23117.CDS.3103 or (g.23117.CDS.3314 or g.23117.CDS.4222) or g.23117.CDS.3116 or (g.23117.CDS.2372 or g.23117.CDS.3027 or g.23117.CDS.1435 or g.23117.CDS.2177) or (g.23117.CDS.2483 or g.23117.CDS.3899 or g.23117.CDS.2276)

111. Glycyl-L-phenylalanine transport via ABC system
   ATP [cytosol] + Glycylphenylalanine [extracellular space] + Water [cytosol] => ADP [cytosol] + Glycylphenylalanine [cytosol] + proton [cytosol] + hydrogenphosphate [cytosol]
   Genes: g.23117.CDS.3103 or (g.23117.CDS.4222 or g.23117.CDS.3314) or g.23117.CDS.3116 or (g.23117.CDS.1435 or g.23117.CDS.3027 or g.23117.CDS.2372 or g.23117.CDS.2177) or (g.23117.CDS.2276 or g.23117.CDS.3899 or g.23117.CDS.2483)

112. Glycyl-L-proline transport via ABC system
   ATP [cytosol] + Glycylproline [extracellular space] + Water [cytosol] => ADP [cytosol] + Glycylproline [cytosol] + proton [cytosol] + hydrogenphosphate [cytosol]
   Genes: g.23117.CDS.3103 or (g.23117.CDS.4222 or g.23117.CDS.3314) or g.23117.CDS.3116 or (g.23117.CDS.2372 or g.23117.CDS.1435 or g.23117.CDS.3027 or g.23117.CDS.2177) or (g.23117.CDS.2276 or g.23117.CDS.2483 or g.23117.CDS.3899)

113. Glycyl-L-tyrosine transport via ABC system
   ATP [cytosol] + Glycyl-L-tyrosine [extracellular space] + Water [cytosol] => ADP [cytosol] + Glycyl-L-tyrosine [cytosol] + proton [cytosol] + hydrogenphosphate [cytosol]
   Genes: g.23117.CDS.3103 or (g.23117.CDS.4222 or g.23117.CDS.3314) or g.23117.CDS.3116 or (g.23117.CDS.2177 or g.23117.CDS.2372 or g.23117.CDS.3027 or g.23117.CDS.1435) or (g.23117.CDS.3899 or g.23117.CDS.2483 or g.23117.CDS.2276)

114. Glycine Reversible Transport via Proton Symport
   Glycine [extracellular space] + proton [extracellular space] <=> Glycine [cytosol] + proton [cytosol]
   Genes: g.23117.CDS.148 or g.23117.CDS.584

115. glycine reversible transport via sodium symport
   Glycine [extracellular space] + Sodium [extracellular space] <=> Glycine [cytosol] + Sodium [cytosol]
   Genes: g.23117.CDS.3534

116. glutathione transport
   Reduced glutathione [extracellular space] => Reduced glutathione [cytosol]

117. guanine transport in via proton symport
   Guanine [extracellular space] + proton [extracellular space] => Guanine [cytosol] + proton [cytosol]

118. H2O Transport via Diffusion
   Water [extracellular space] <=> Water [cytosol]
   Genes: unknown gene

119. h2s transport (diffusion)
   Hydrogen sulfide [extracellular space] <=> Hydrogen sulfide [cytosol]

Subsystem: Transport, extracellular